EMBL GEMs Rikenella microfusus DSM 15922: Murein Recycling
Organism: Rikenella microfusus DSM 15922
25 reactions and 11 genes.
The model file names no subsystems; reactions are grouped by the subsystem or pathway that their identifiers have in BiGG, VMH, KEGG or MetaCyc, so a group may be only a fragment of its pathway.

1. L-alanyl-gamma-L-glutamate peptidase (LALGP), EC 3.4.13.18
   L-alanine-L-glutamate + H2O → L-Alanine + L-Glutamate  (cytosol)
   Genes: RIKMI_RS0111515

2. Murein D,D-endopeptidase (murein4px4px4p) (periplasm) (MDDEP4pp)
   H2O + Three disacharide linked murein units (tetrapeptide crosslinked tetrapeptide (A2pm->D-ala) & tetrapeptide corsslinked tetrapeptide (A2pm->D-ala)) (middle of chain) → Three disacharide linked murein units (tetrapeptide crosslinked tetrapeptide (A2pm->D-ala), one uncrosslinked tetrapaptide) (middle of chain)  (periplasm)

3. Murein lytic transglycosylase (murein4px4p4p) (periplasm) (MLTGY4pp)
   Three disacharide linked murein units (tetrapeptide crosslinked tetrapeptide (A2pm->D-ala), one uncrosslinked tetrapaptide) (middle of chain) → N-Acetyl-D-glucosamine(anhydrous)N-Acetylmuramyl-tetrapeptide + Two disacharide linked murein units, tetrapeptide corsslinked tetrapeptide (A2pm->D-ala) (middle of chain)  (periplasm)
   Genes: WP_027290141.1 or WP_084135253.1

4. N-Acetyl-D-glucosamine(anhydrous)N-Acetylmuramyl-tetrapeptide amidase (periplasm) (AGM4PApp)
   N-Acetyl-D-glucosamine(anhydrous)N-Acetylmuramyl-tetrapeptide + H2O → L-alanine-D-glutamate-meso-2,6-diaminoheptanedioate-D-alanine + N-Acetyl-D-glucosamine(anhydrous)N-Acetylmuramic acid  (periplasm)
   Genes: RIKMI_RS0101540

5. Tetrapeptide (LalaDgluMdapDala) transport via ABC system (periplasm) (4PEPTabcpp)
   ATP [cytosol] + H2O [cytosol] + L-alanine-D-glutamate-meso-2,6-diaminoheptanedioate-D-alanine [periplasm] → L-alanine-D-glutamate-meso-2,6-diaminoheptanedioate-D-alanine [cytosol] + ADP [cytosol] + H+ [cytosol] + Phosphate [cytosol]

6. Tetrapeptide L,D-carboxypeptidase (4PCP)
   L-alanine-D-glutamate-meso-2,6-diaminoheptanedioate-D-alanine + H2O → L-alanine-D-glutamate-meso-2,6-diaminoheptanedioate + D-Alanine  (cytosol)

7. UDP-N-acetylmuramate:L-alanyl-gamma-D-glutamyl-meso-diaminopimelate ligase (UM3PL)
   L-alanine-D-glutamate-meso-2,6-diaminoheptanedioate + ATP + UDP-N-acetylmuramate → ADP + H+ + Phosphate + UDP-N-acetylmuramoyl-L-alanyl-D-gamma-glutamyl-meso-2,6-diaminopimelate  (cytosol)

8. GlcNAc-anhMurNAc transport in via proton symport (periplasm) (AGMt2pp)
   N-Acetyl-D-glucosamine(anhydrous)N-Acetylmuramic acid [periplasm] + H+ [periplasm] → N-Acetyl-D-glucosamine(anhydrous)N-Acetylmuramic acid [cytosol] + H+ [cytosol]

9. N-Acetyl-D-glucosamine(anhydrous)N-Acetylmuramyl beta -1,4-N-acetylglucosaminidase (AGMH)
   N-Acetyl-D-glucosamine(anhydrous)N-Acetylmuramic acid + H2O → N-Acetyl-D-glucosamine + 1,6-anhydrous-N-Acetylmuramate  (cytosol)
   Genes: RIKMI_RS0103330

10. N-acetylglucosamine kinase (ACGAMK), EC 2.7.1.59
   N-Acetyl-D-glucosamine + ATP → N-Acetyl-D-glucosamine 6-phosphate + ADP + H+  (cytosol)

11. 1,6-anhydrous-N-Acetylmuramate kinase (ANHMK)
   1,6-anhydrous-N-Acetylmuramate + ATP + H2O → N-acetylmuramate 6-phosphate + ADP + H+  (cytosol)

12. GlcNAc-anhMurNAc tetrapeptide transport in via proton symport (periplasm) (AGM4Pt2pp)
   N-Acetyl-D-glucosamine(anhydrous)N-Acetylmuramyl-tetrapeptide [periplasm] + H+ [periplasm] → N-Acetyl-D-glucosamine(anhydrous)N-Acetylmuramyl-tetrapeptide [cytosol] + H+ [cytosol]

13. N-Acetyl-D-glucosamine(anhydrous)N-Acetylmuramyl-tetrapeptide amidase (AGM4PA)
   N-Acetyl-D-glucosamine(anhydrous)N-Acetylmuramyl-tetrapeptide + H2O → L-alanine-D-glutamate-meso-2,6-diaminoheptanedioate-D-alanine + N-Acetyl-D-glucosamine(anhydrous)N-Acetylmuramic acid  (cytosol)
   Genes: RIKMI_RS0101540

14. N-Acetyl-D-glucosamine(anhydrous)N-Acetylmuramyl-tetrapeptide beta -1,4-N-acetylglucosaminidase (AGM4PH)
   N-Acetyl-D-glucosamine(anhydrous)N-Acetylmuramyl-tetrapeptide + H2O → N-Acetyl-D-glucosamine + 1,6-anhydrous-N-Acetylmuramyl-tetrapeptide  (cytosol)
   Genes: RIKMI_RS0103330

15. Anhydrous-N-Acetylmuramyl-tetrapeptide amidase (AM4PA)
   1,6-anhydrous-N-Acetylmuramyl-tetrapeptide + H2O → L-alanine-D-glutamate-meso-2,6-diaminoheptanedioate-D-alanine + 1,6-anhydrous-N-Acetylmuramate  (cytosol)
   Genes: RIKMI_RS0101540

16. Murein D,D-endopeptidase (murein4px4p) (periplasm) (MDDEP1pp)
   H2O + Two disacharide linked murein units, tetrapeptide corsslinked tetrapeptide (A2pm->D-ala) (middle of chain) → Two linked disacharide tetrapeptide murein units (uncrosslinked, middle of chain)  (periplasm)

17. Murein lytic transglycosylase (murein4p4p) (periplasm) (MLTGY1pp)
   Two linked disacharide tetrapeptide murein units (uncrosslinked, middle of chain) → 2 N-Acetyl-D-glucosamine(anhydrous)N-Acetylmuramyl-tetrapeptide  (periplasm)
   Genes: WP_027290141.1 or WP_084135253.1

18. Murein L,D-endopeptidase (murein3px3p) (periplasm) (MLDEP1pp)
   H2O + Two disacharide linked murein units, tripeptide crosslinked tripeptide (A2pm->A2pm) (middle of chain) → Two linked disacharide tripeptide murein units (uncrosslinked, middle of chain)  (periplasm)
   Genes: RIKMI_RS0103305 or WP_027290752.1 or RIKMI_RS14295 or RIKMI_RS0109860 or RIKMI_RS0103300 or RIKMI_RS13705

19. Murein lytic transglycosylase (murein3p3p) (periplasm) (MLTGY3pp)
   Two linked disacharide tripeptide murein units (uncrosslinked, middle of chain) → 2 N-Acetyl-D-glucosamine(anhydrous)N-Acetylmuramyl-tripeptide  (periplasm)
   Genes: WP_027290141.1 or WP_084135253.1

20. N-Acetyl-D-glucosamine(anhydrous)N-Acetylmuramyl-tripeptide amidase (periplasm) (AGM3PApp)
   N-Acetyl-D-glucosamine(anhydrous)N-Acetylmuramyl-tripeptide + H2O → L-alanine-D-glutamate-meso-2,6-diaminoheptanedioate + N-Acetyl-D-glucosamine(anhydrous)N-Acetylmuramic acid  (periplasm)
   Genes: RIKMI_RS0101540

21. Tripeptide (LalaDgluMdap) transport via ABC system (periplasm) (3PEPTabcpp)
   ATP [cytosol] + H2O [cytosol] + L-alanine-D-glutamate-meso-2,6-diaminoheptanedioate [periplasm] → L-alanine-D-glutamate-meso-2,6-diaminoheptanedioate [cytosol] + ADP [cytosol] + H+ [cytosol] + Phosphate [cytosol]

22. GlcNAc-anhMurNAc tripeptide transport in via proton symport (periplasm) (AGM3Pt2pp)
   N-Acetyl-D-glucosamine(anhydrous)N-Acetylmuramyl-tripeptide [periplasm] + H+ [periplasm] → N-Acetyl-D-glucosamine(anhydrous)N-Acetylmuramyl-tripeptide [cytosol] + H+ [cytosol]

23. N-Acetyl-D-glucosamine(anhydrous)N-Acetylmuramyl-tripeptide amidase (AGM3PA)
   N-Acetyl-D-glucosamine(anhydrous)N-Acetylmuramyl-tripeptide + H2O → L-alanine-D-glutamate-meso-2,6-diaminoheptanedioate + N-Acetyl-D-glucosamine(anhydrous)N-Acetylmuramic acid  (cytosol)
   Genes: RIKMI_RS0101540

24. Murein L,D-endopeptidase (murein5px3p) (periplasm) (MLDEP2pp)
   H2O + Two disacharide linked murein units, pentapeptide corsslinked tripeptide (A2pm->A2pm) (middle of chain) → Two linked disacharide pentapeptide and tripeptide murein units (uncrosslinked, middle of chain)  (periplasm)
   Genes: RIKMI_RS0103305 or WP_027290752.1 or RIKMI_RS14295 or RIKMI_RS0109860 or RIKMI_RS0103300 or RIKMI_RS13705

25. Murein lytic transglycosylase (murein4p3p) (periplasm) (MLTGY2pp)
   Two linked disacharide tetrapeptide and tripeptide murein units (uncrosslinked, middle of chain) → N-Acetyl-D-glucosamine(anhydrous)N-Acetylmuramyl-tripeptide + N-Acetyl-D-glucosamine(anhydrous)N-Acetylmuramyl-tetrapeptide  (periplasm)
   Genes: WP_027290141.1 or WP_084135253.1